Oxidative Phosphorylation in an organism or community that the file does not name
Subsystem of G177_carveme (liaochen1988/Deep_learning_metabolomics_Sergei), a genome-scale metabolic model of an organism or community that the file does not name. It holds 13 reactions and 10 genes.
The model file names no subsystems; reactions are grouped by the subsystem or pathway that their identifiers have in BiGG, VMH, KEGG or MetaCyc, so a group may be only a fragment of its pathway.

1. Calcium transport via ABC system, EC 3.6.3.8
   ATP [cytosol] + Calcium [extracellular space] + H2O [cytosol] => ADP [cytosol] + Calcium [cytosol] + H+ [cytosol] + Phosphate [cytosol]
   Genes: PFFPKHCH_01567

2. Glycerol-3-phosphate dehydrogenase (ubiquinone-8)
   Glycerol 3-phosphate + Ubiquinone-8 => Dihydroxyacetone phosphate + Ubiquinol-8  (cytosol)
   Genes: (PFFPKHCH_00893 and PFFPKHCH_00894) or (PFFPKHCH_00893 and PFFPKHCH_00895)

3. NAD transhydrogenase, EC 1.6.1.1, 1.6.1.2, 1.6.1.3
   NAD+ + NADPH => NADH + NADP+  (cytosol)
   Genes: PFFPKHCH_00260 and PFFPKHCH_00261

4. Polyphosphate kinase
   ATP + Phosphate => ADP + Diphosphate  (cytosol)
   Genes: PFFPKHCH_01455

5. Polyphosphate kinase
   ATP + Diphosphate => ADP + Inorganic triphosphate  (cytosol)
   Genes: PFFPKHCH_01455

6. NAD(P) transhydrogenase (periplasm), EC 1.6.1.1
   2 H+ [periplasm] + NADH [cytosol] + NADP+ [cytosol] => 2 H+ [cytosol] + NAD+ [cytosol] + NADPH [cytosol]
   Genes: PFFPKHCH_00260 and PFFPKHCH_00261

7. Thioredoxin reductase (NADPH), EC 1.6.4.5, 1.8.1.9
   H+ + NADPH + Oxidized thioredoxin => NADP+ + Reduced thioredoxin  (cytosol)
   Genes: PFFPKHCH_01036

8. ATP synthase (four protons for one ATP) (periplasm), EC 3.6.3.14
   ADP [cytosol] + 4 H+ [periplasm] + Phosphate [cytosol] <=> ATP [cytosol] + H2O [cytosol] + 3 H+ [cytosol]

9. Cytochrome oxidase bd (menaquinol-8: 2 protons) (periplasm)
   2 H+ [cytosol] + Menaquinol 8 [cytosol] + 0.5 O2 [cytosol] => H2O [cytosol] + 2 H+ [periplasm] + Menaquinone 8 [cytosol]
   Genes: PFFPKHCH_00653 and PFFPKHCH_01207

10. Glycerol-3-phosphate dehydrogenase (menaquinone-8)
   Glycerol 3-phosphate + Menaquinone 8 => Dihydroxyacetone phosphate + Menaquinol 8  (cytosol)
   Genes: (PFFPKHCH_00893 and PFFPKHCH_00894) or (PFFPKHCH_00893 and PFFPKHCH_00895)

11. Glycerol-3-phosphate dehydrogenase (demethylmenaquinone-8), EC 1.1.99.5
   2-Demethylmenaquinone 8 + Glycerol 3-phosphate => 2-Demethylmenaquinol 8 + Dihydroxyacetone phosphate  (cytosol)
   Genes: (PFFPKHCH_00893 and PFFPKHCH_00894) or (PFFPKHCH_00893 and PFFPKHCH_00895)

12. Tetrathionate Dehydrogenase Demethylmenaquinol 8 periplasm
   2-Demethylmenaquinol 8 [cytosol] + Tetrathionate [periplasm] => 2-Demethylmenaquinone 8 [cytosol] + 2 H+ [periplasm] + 2 Thiosulfate [periplasm]

13. NADH dehydrogenase (demethylmenaquinone-8 & 3 protons) (periplasm), EC 1.6.5.3
   2-Demethylmenaquinone 8 [cytosol] + 4 H+ [cytosol] + NADH [cytosol] => 2-Demethylmenaquinol 8 [cytosol] + 3 H+ [periplasm] + NAD+ [cytosol]